One subsystem of AGORA2 Enterococcus faecalis 12107, a genome-scale metabolic model of Enterococcus faecalis 12107, version 2.01: 7 reactions and 6 genes.

- L-Aspartate 4-semialdehyde + Pyruvate ⇌ 4-hydroxy-tetrahydrodipicolinate + H2O + H+ in the cytosol. 4-hydroxy-tetrahydrodipicolinate synthase, encoded by 1158664.3.1026.peg.
- 4-hydroxy-tetrahydrodipicolinate + H+ + NADH ⇌ H2O + NAD+ + 2,3,4,5-Tetrahydrodipicolinate in the cytosol. 4-hydroxy-tetrahydrodipicolinate reductase, encoded by 1158664.3.1329.peg.
- L-glutamate + H2O + H+ + 2,3,4,5-Tetrahydrodipicolinate → LL-2,6-Diaminoheptanedioate + 2-Oxoglutarate in the cytosol. L,L-diaminopimelate aminotransferase (irreversible), encoded by 1158664.3.981.peg.
- LL-2,6-Diaminoheptanedioate ⇌ meso-2,6-Diaminoheptanedioate in the cytosol. diaminopimelate epimerase (EC 5.1.1.7), encoded by UMM_RS05605.
- 2-Oxoglutarate + N6-Acetyl-LL-2,6-diaminoheptanedioate ⇌ N Acetyl L 2 amino 6 oxopimelate + L-glutamate in the cytosol. Acetyl-L,L-diaminopimelate aminotransferase (EC 2.6.1.-), encoded by 1158664.3.982.peg.
- H2O + N6-Acetyl-LL-2,6-diaminoheptanedioate → LL-2,6-Diaminoheptanedioate + Acetate in the cytosol. N-acetyl-L,L-diaminopimelate deacetylase irreversible, encoded by 1158664.3.430_17.peg.
- H+ + L-lysine → 1,5-Diaminopentane + CO2 in the cytosol. lysine decarboxylase (EC 4.1.1.18), no gene assigned.

Genes: 1158664.3.981.peg, 1158664.3.1329.peg, 1158664.3.1026.peg, 1158664.3.982.peg, 1158664.3.430_17.peg, UMM_RS05605

Subsystem: Lysine metabolism